Pathway: Fructose and mannose metabolism - Bacillus sp. SDLI1
KEGG pathway bacs00051
Organism: Bacillus sp. SDLI1 (Prokaryotes > Bacteria > Bacilli > Bacillus)
Genes are placed on KEGG's reference pathway by orthology. The organism may not use every step.
Class: Metabolism > Carbohydrate metabolism

## Reactions
  D-Fructose 6-phosphate <=> D-Mannose 6-phosphate. D-Mannose 6-phosphate <=> D-Fructose 6-phosphate (R00772, EC 5.3.1.8). Catalysed by mannose-6-phosphate isomerase: AUL54_13140.
  D-Fructose => D-Fructose 6-phosphate. ATP + D-Fructose <=> ADP + D-Fructose 6-phosphate (R00760, EC 2.7.1.4). Catalysed by fructokinase: AUL54_07545.
  D-Fructose 6-phosphate => D-Fructose 1,6-bisphosphate. ATP + D-Fructose 6-phosphate <=> ADP + D-Fructose 1,6-bisphosphate (R00756, EC 2.7.1.11). Catalysed by 6-phosphofructokinase 1: AUL54_16660.
  D-Fructose 1,6-bisphosphate => D-Fructose 6-phosphate. D-Fructose 1,6-bisphosphate + H2O <=> D-Fructose 6-phosphate + Orthophosphate (R00762, EC 3.1.3.11). Catalysed by fructose-1,6-bisphosphatase II: glpX (AUL54_12520); fructose-1,6-bisphosphatase III: AUL54_11290.
  D-Fructose 1,6-bisphosphate <=> D-Glyceraldehyde 3-phosphate. D-Fructose 1,6-bisphosphate <=> Glycerone phosphate + D-Glyceraldehyde 3-phosphate (R01068, EC 4.1.2.13). Catalysed by fructose-bisphosphate aldolase, class II: AUL54_12505.
  D-Glyceraldehyde 3-phosphate <=> Glycerone phosphate (R01015, EC 5.3.1.1). Catalysed by triosephosphate isomerase (TIM): tpiA (AUL54_13990).
  D-Fructose 1-phosphate <=> Glycerone phosphate + D-Glyceraldehyde (R02568, EC 4.1.2.13). Catalysed by fructose-bisphosphate aldolase, class II: AUL54_12505.
  D-Fructose 1-phosphate => D-Fructose 1,6-bisphosphate. ATP + D-Fructose 1-phosphate <=> ADP + D-Fructose 1,6-bisphosphate (R13203, EC 2.7.1.56). Catalysed by 1-phosphofructokinase: AUL54_03475.
  D-Fructose => D-Fructose 1-phosphate. Protein N(pi)-phospho-L-histidine + D-Fructose <=> Protein histidine + D-Fructose 1-phosphate (R03232, EC 2.7.1.202). Catalysed by fructose PTS system EIIBC or EIIC component: AUL54_03470.
  D-Sorbitol <=> D-Fructose. D-Sorbitol + NAD+ <=> D-Fructose + NADH + H+ (R00875, EC 1.1.1.14). Catalysed by L-iditol 2-dehydrogenase: AUL54_07555.
  alpha-D-Glucose <=> D-Fructose (R00878, EC 5.3.1.5). Catalysed by xylose isomerase: AUL54_01815.
  D-Allose 6-phosphate <=> D-Allulose 6-phosphate (R09030, EC 5.3.1.6). Catalysed by ribose 5-phosphate isomerase B: AUL54_12610.
  D-Mannitol 1-phosphate <=> D-Fructose 6-phosphate. D-Mannitol 1-phosphate + NAD+ <=> D-Fructose 6-phosphate + NADH + H+ (R00758, EC 1.1.1.17). Catalysed by mannitol-1-phosphate 5-dehydrogenase: AUL54_08725.
  Mannitol => D-Mannitol 1-phosphate. Protein N(pi)-phospho-L-histidine + Mannitol <=> Protein histidine + D-Mannitol 1-phosphate (R02704, EC 2.7.1.197). Catalysed by mannitol PTS system EIIA component: AUL54_08730; mannitol PTS system EIICBA or EIICB component: AUL54_08735.
